Pathway: Glycerolipid metabolism - Chlamydia trachomatis RC-L2/55
KEGG pathway ctrc00561
Organism: Chlamydia trachomatis RC-L2/55 (Prokaryotes > Bacteria > Chlamydiota > Chlamydia)
Projected from a reference pathway through KEGG orthologs, so not all of it need apply to this organism.
Only part of this genome's gene assignments is listed here.
Class: Metabolism > Lipid metabolism

Triacylglycerol biosynthesis (module M00089, partly present):
Step 1: sn-Glycerol 3-phosphate => 1-Acyl-sn-glycerol 3-phosphate. sn-Glycerol 3-phosphate + Acyl-CoA <=> 1-Acyl-sn-glycerol 3-phosphate + CoA (R00851, EC 2.3.1.15). Catalysed by glycerol-3-phosphate O-acyltransferase: CTRC55_04290.
Step 2: 1-Acyl-sn-glycerol 3-phosphate => Phosphatidate. Phosphatidate + CoA <=> 1-Acyl-sn-glycerol 3-phosphate + Acyl-CoA (R02241, EC 2.3.1.51). Catalysed by 1-acyl-sn-glycerol-3-phosphate acyltransferase: CTRC55_02385, CTRC55_04115.
Step 3: Phosphatidate => 1,2-Diacyl-sn-glycerol. Reaction R02239.
Step 4: 1,2-Diacyl-sn-glycerol => Triacylglycerol. Reaction R02251.

Further reactions:
Acyl-[acyl-carrier protein] => Acyl phosphate. Acyl-[acyl-carrier protein] + Orthophosphate <=> Acyl phosphate + Acyl-carrier protein (R12240, EC 2.3.1.274). Catalysed by phosphate acyltransferase: CTRC55_04315.
